One subsystem of 1613.511 (emmamglass/ProbioticsAndWomensHealth), a genome-scale metabolic model of Limosilactobacillus fermentum: 23 reactions and 30 genes.
The model file names no subsystems; reactions are grouped by the subsystem or pathway that their identifiers have in BiGG, VMH, KEGG or MetaCyc, so a group may be only a fragment of its pathway.
Gene identifiers with a prefix, such as lfe:LAF_0912, appear to be sequence matches in KEGG and can belong to other species.

- Creatinine + H2O + H+ <-> N-Methylhydantoin + NH3 in the cytosol. Creatinine iminohydrolase (EC 3.5.4.1, 3.5.4.21), encoded by lfe:LAF_0912 or sfa:Sfla_2548.
- O2 + gamma-L-Glutamylputrescine + H2O -> gamma-glutamyl-gamma-butyraldehyde + H2O2 + NH3 in the cytosol. rxn05124 (EC 1.4.3.-, 1.4.3.M3), encoded by bac:BamMC406_5161.
- L-Arginine + H2O -> NH3 + Citrulline in the cytosol. ARGININE-DEIMINASE-RXN (EC 3.5.3.6), encoded by amic:Ami3637_09000 or lfe:LAF_0300.
- 4-Guanidinobutanamide + H2O -> 4-Guanidinobutanoate + NH3 in the cytosol. 4-Guanidinobutanamide amidohydrolase (EC 3.5.1.4), encoded by lfe:LAF_1175 or lagg:B0E33_10030 or vei:Veis_0353.
- trans-4-Hydroxy-L-proline + NAD <-> 3-Hydroxy-L-1-pyrroline-5-carboxylate + NADH + 2 H+ in the cytosol. HPROa (EC 1.5.1.2), encoded by fpla:A4U99_07255 or lff:LBFF_1515.
- NADP + trans-4-Hydroxy-L-proline <-> NADPH + 2 H+ + 3-Hydroxy-L-1-pyrroline-5-carboxylate in the cytosol. L-hydroxyproline dehydrogenase (NADP) (EC 1.5.1.2), encoded by fpla:A4U99_07255 or lff:LBFF_1515.
- (2S,4R)-2-amino-4-hydroxypentanedioate + 2-Oxoglutarate <-> (2R)-2-hydroxy-4-oxopentanedioate + L-Glutamate in the cytosol. L-erythro-4-Hydroxyglutamate:2-oxoglutarate aminotransferase (EC 2.6.1.1, 2.6.1.23), encoded by tna:CTN_1319 or ana:alr4853.
- N-Acetylornithine + L-Glutamate <-> N-Acetyl-L-glutamate + Ornithine in the cytosol. 2-N-acetyl-L-ornithine:L-glutamate N-acetyltransferase (EC 2.3.1.35), encoded by lff:LBFF_0734.
- Ornithine + Carbamoylphosphate -> Citrulline + Phosphate + H+ in the cytosol. Carbamoyl-phosphate:L-ornithine carbamoyltransferase (EC 2.1.3.3), encoded by stq:Spith_0607 or lfe:LAF_0298.
- Ornithine -> L-Proline + NH3 in the cytosol. L-Ornithine Ammonia-Lyase (Cyclizing; L-Proline-Forming) (EC 4.3.1.12), encoded by car:cauri_1343.
- L-Proline + NADP <-> 1-Pyrroline-5-carboxylate + NADPH + 2 H+ in the cytosol. 1-pyrroline-5-carboxylate reductase (EC 1.5.1.2), encoded by fpla:A4U99_07255 or lff:LBFF_1515.
- NAD + L-Proline <-> NADH + 2 H+ + 1-Pyrroline-5-carboxylate in the cytosol. 1-pyrroline-5-carboxylate reductase (EC 1.5.1.2), encoded by fpla:A4U99_07255 or lff:LBFF_1515.
- H2O + L-Arginine <-> Ornithine + Urea in the cytosol. ARGINASE-RXN (EC 3.5.3.1), encoded by lac:LBA1572 or lff:LBFF_1811.
- ATP + Urea + H2CO3 <-> Allophanate + ADP + Phosphate + H+ in the cytosol. Urea:carbon-dioxide ligase (ADP-forming) (EC 6.3.4.6), encoded by star:G3545_15585.
- Allophanate + H2O + 3 H+ -> 2 CO2 + 2 NH3 in the cytosol. Urea-1-carboxylate amidohydrolase (EC 3.5.1.54), encoded by rru:Rru_A1505.
- ATP + N-Acetyl-L-glutamate <-> n-acetylglutamyl-phosphate + ADP in the cytosol. ACETYLGLUTKIN-RXN (EC 2.7.2.8), encoded by lfe:LAF_0724.
- NADPH + H+ + n-acetylglutamyl-phosphate <-> 2-Acetamido-5-oxopentanoate + NADP + Phosphate in the cytosol. N-Acetyl-G-Glutamyl-Phosphate Reductase, Irreversible, Mitochondrial (EC 1.2.1.38), encoded by lff:LBFF_0735.
- 2-Oxoglutarate + N-Acetylornithine <-> L-Glutamate + 2-Acetamido-5-oxopentanoate in the cytosol. 2-N-acetyl-L-ornithine:2-oxoglutarate 5-aminotransferase (EC 2.6.1.11), encoded by lfr:LC40_0488.
- Acetyl-CoA + L-Glutamate -> CoA + H+ + N-Acetyl-L-glutamate in the cytosol. Amino-Acid N-Acetyltransferase (EC 2.3.1.1), encoded by lff:LBFF_0734 or aex:Astex_3822 or aab:A4R43_35505.
- ATP + L-Glutamate <-> L-Glutamyl 5-phosphate + ADP in the cytosol. ATP-L-glutamate 5-phosphotransferase (EC 2.7.2.11), encoded by lff:LBFF_1472.
- NADPH + H+ + L-Glutamyl 5-phosphate -> L-Glutamate5-semialdehyde + NADP + Phosphate in the cytosol. Glutamate-5-Semialdehyde Dehydrogenase, Glyoxysome (EC 1.2.1.41), encoded by lff:LBFF_1471.
- Putrescine + Acetyl-CoA -> N-Acetylputrescine + CoA + H+ in the cytosol. Acetyl-Coa:Putrescine N-Acetyltransferase (EC 2.3.1.57), encoded by fno:Fnod_1206 or acit:HPK19_04870.
- Pyruvate + L-Arginine <-> 2-Oxo-5-guanidinopentanoate + L-Alanine in the cytosol. L-arginine:pyruvate aminotransferase (EC 2.6.1.84), encoded by mhyd:GTQ55_10565.

Genes: stq:Spith_0607, lfe:LAF_0298, lfe:LAF_0912, sfa:Sfla_2548, bac:BamMC406_5161, amic:Ami3637_09000, lfe:LAF_0300, lfe:LAF_1175, lagg:B0E33_10030, vei:Veis_0353, lff:LBFF_0734, aex:Astex_3822, aab:A4R43_35505, lfe:LAF_0724, lff:LBFF_0735, fpla:A4U99_07255, lff:LBFF_1515, tna:CTN_1319, ana:alr4853, star:G3545_15585, car:cauri_1343, lff:LBFF_1472, lac:LBA1572, lff:LBFF_1811, fno:Fnod_1206, acit:HPK19_04870, lfr:LC40_0488, mhyd:GTQ55_10565, lff:LBFF_1471, rru:Rru_A1505

Subsystem: Arginine and proline metabolism